One subsystem of KBase model GCF_000019405.1, a genome-scale metabolic model of Histophilus somni 2336: 6 reactions and 3 genes.
The model file names no subsystems; reactions are grouped by the subsystem or pathway that their identifiers have in BiGG, VMH, KEGG or MetaCyc, so a group may be only a fragment of its pathway.

reaction | equation | compartment | EC | gene rule | PMID
Biotin synthase | S-Adenosyl-L-methionine + S + Dethiobiotin -> L-Methionine + H+ + BIOT + 5'-Deoxyadenosine | cytosol | 2.8.1.6 | bioB | -
2C-methyl-D-erythritol 2,4 cyclodiphosphate dehydratase | NADH + H+ + 2-C-methyl-D-erythritol2-4-cyclodiphosphate -> H2O + NAD + 1-Hydroxy-2-methyl-2-butenyl 4-diphosphate | cytosol | - | ispG | -
protoporphyrinogen oxidase (anaerobic) | 3 Fumarate + ProtoporphyrinogenIX <-> 3 Succinate + Protoporphyrin | cytosol | 1.3.3.4 | hemG | -
S-adenosylmethione:2-demethylmenaquinone methyltransferase | S-Adenosyl-L-methionine + 2-Demethylmenaquinone 8 -> S-Adenosyl-homocysteine + H+ + Menaquinone 8 | cytosol | - | - | -
4-amino-2-methyl-5-phosphomethylpyrimidine synthetase | H2O + NAD + AIR -> NADH + 2 Formate + 4 H+ + 4-Amino-5-phosphomethyl-2-methylpyrimidine | cytosol | - | - | -
thiazole phosphate synthesis | ATP + L-Tyrosine + L-Cysteine + 1-deoxy-D-xylulose5-phosphate -> H2O + CO2 + PPi + AMP + L-Alanine + 2 H+ + 4-Methyl-5--2-phosphoethyl-thiazole + 4-Hydroxy-benzylalcohol | cytosol | - | - | -

Genes: bioB, ispG, hemG

Subsystem: Cofactor and Prosthetic Group Biosynthesis